Pathway: Aminoacyl-tRNA biosynthesis - Lacticaseibacillus paracasei W56
KEGG pathway lcw00970
Organism: Lacticaseibacillus paracasei W56 (Prokaryotes > Bacteria > Bacilli > Lacticaseibacillus)
The steps and any description are KEGG's general ones. This genome's genes are matched to them by orthology.
Class: Genetic Information Processing > Translation

## Reactions
* L-Asparaginyl-tRNA(Asn) => L-Aspartyl-tRNA(Asn). L-Asparaginyl-tRNA(Asn) + L-Glutamate + Orthophosphate + ADP <=> L-Aspartyl-tRNA(Asn) + L-Glutamine + ATP + H2O (R04212, EC 6.3.5.6). Catalysed by aspartyl-tRNA(Asn)/glutamyl-tRNA(Gln) amidotransferase subunit A: gatA (BN194_11960); aspartyl-tRNA(Asn)/glutamyl-tRNA(Gln) amidotransferase subunit B: gatB (BN194_11970); aspartyl-tRNA(Asn)/glutamyl-tRNA(Gln) amidotransferase subunit C: gatC (BN194_11950).
* L-Glutamate => L-Glutamyl-tRNA(Gln). ATP + L-Glutamate + tRNA(Gln) <=> AMP + Diphosphate + L-Glutamyl-tRNA(Gln) (R03651, EC 6.1.1.24). Catalysed by nondiscriminating glutamyl-tRNA synthetase: gltX (BN194_24470).
* Glutaminyl-tRNA => L-Glutamyl-tRNA(Gln). Glutaminyl-tRNA + L-Glutamate + Orthophosphate + ADP <=> L-Glutamyl-tRNA(Gln) + L-Glutamine + ATP + H2O (R03905, EC 6.3.5.7). Catalysed by aspartyl-tRNA(Asn)/glutamyl-tRNA(Gln) amidotransferase subunit A: gatA; aspartyl-tRNA(Asn)/glutamyl-tRNA(Gln) amidotransferase subunit B: gatB; aspartyl-tRNA(Asn)/glutamyl-tRNA(Gln) amidotransferase subunit C: gatC.
* L-Glutamate => L-Glutamyl-tRNA(Glu). tRNA(Glu) + L-Glutamate + ATP <=> L-Glutamyl-tRNA(Glu) + Diphosphate + AMP (R05578, EC 6.1.1.24). Catalysed by nondiscriminating glutamyl-tRNA synthetase: gltX.

## Other genes on the map
* BN194_t0020: tRNA-Ala [K14218]
* BN194_t0030: tRNA-Ala [K14218]
* BN194_t0460: tRNA-Ala [K14218]
* BN194_t0570: tRNA-Ala [K14218]
* BN194_t0010: tRNA-Arg [K14219]
* BN194_t0080: tRNA-Arg [K14219]
* BN194_t0330: tRNA-Arg [K14219]
* BN194_t0340: tRNA-Arg [K14219]
* BN194_t0390: tRNA-Arg [K14219]
* BN194_t0510: tRNA-Arg [K14219]
* BN194_t0290: tRNA-Asn [K14220]
* BN194_t0450: tRNA-Asn [K14220]
* BN194_t0480: tRNA-Asn [K14220]
* BN194_t0130: tRNA-Asp [K14221]
* BN194_t0210: tRNA-Asp [K14221]
* BN194_t0270: tRNA-Cys [K14222]
* BN194_t0260: tRNA-Gln [K14223]
* BN194_t0370: tRNA-Gln [K14223]
* BN194_t0180: tRNA-Glu [K14224]
* BN194_t0360: tRNA-Glu [K14224]
* BN194_t0440: tRNA-Glu [K14224]
* BN194_t0070: tRNA-Gly [K14225]
* BN194_t0150: tRNA-Gly [K14225]
* BN194_t0400: tRNA-Gly [K14225]
* BN194_t0500: tRNA-Gly [K14225]
* BN194_t0530: tRNA-Gly [K14225]
* BN194_t0250: tRNA-His [K14226]
* BN194_t0160: tRNA-Ile [K14227]
* BN194_t0350: tRNA-Ile [K14227]
* BN194_t0470: tRNA-Ile [K14227]
* BN194_t0580: tRNA-Ile [K14227]
* BN194_t0280: tRNA-Leu [K14228]
* BN194_t0320: tRNA-Leu [K14228]
* BN194_t0410: tRNA-Leu [K14228]
* BN194_t0520: tRNA-Leu [K14228]
* BN194_t0540: tRNA-Leu [K14228]
* BN194_t0050: tRNA-Lys [K14229]
* BN194_t0550: tRNA-Lys [K14229]
* BN194_t0600: tRNA-Lys [K14229]
* BN194_t0100: tRNA-Met [K14230]
* BN194_t0110: tRNA-Met [K14230]
* BN194_t0120: tRNA-Met [K14230]
* BN194_t0200: tRNA-Met [K14230]
* BN194_t0140: tRNA-Phe [K14231]
* BN194_t0220: tRNA-Phe [K14231]
* BN194_t0090: tRNA-Pro [K14232]
* BN194_t0490: tRNA-Pro [K14232]
* BN194_t0170: tRNA-Ser [K14233]
* BN194_t0190: tRNA-Ser [K14233]
* BN194_t0300: tRNA-Ser [K14233]
* BN194_t0380: tRNA-Ser [K14233]
* BN194_t0060: tRNA-Thr [K14234]
* BN194_t0430: tRNA-Thr [K14234]
* BN194_t0590: tRNA-Thr [K14234]
* BN194_t0240: tRNA-Trp [K14235]
* BN194_t0230: tRNA-Tyr [K14236]
* BN194_t0420: tRNA-Tyr [K14236]
* BN194_t0040: tRNA-Val [K14237]
* BN194_t0310: tRNA-Val [K14237]
* BN194_t0560: tRNA-Val [K14237]
